Urea cycle in Helicobacter pylori NQ1712
Subsystem of AGORA2 Helicobacter pylori NQ1712, a genome-scale metabolic model of Helicobacter pylori NQ1712, version 2.01. It holds 5 reactions and 7 genes.
Reactions are grouped by the subsystem they have in other AGORA2 strains.

1. Arginase, EC 3.5.3.1
   L-arginine + H2O → Ornithine + Urea  (cytoplasm)
   Genes: HPNQ1712_RS02560 or WP_000604443.1
   Rhea 20572; KEGG R00551; MetaNetX MNXR95945

2. Glycine Amidinotransferase, Cytosolic, EC 2.1.4.1
   L-arginine + Glycine ⇌ guanidinoacetic acid + Ornithine  (cytoplasm)
   Genes: HPNQ1712_RS02830 or WP_001155115.1
   MetaNetX MNXR100312

3. Ornithine Decarboxylase, EC 4.1.1.17
   H+ + Ornithine → CO2 + Putrescine  (cytoplasm)
   Genes: HPNQ1712_RS00460 or WP_000483600.1
   Rhea 22967; KEGG R00670; MetaNetX MNXR102209

4. Spermidine Synthase, EC 2.5.1.16
   S-Adenosylmethioninamine + Putrescine → 5-Methylthioadenosine + H+ + Spermidine  (cytoplasm)
   Genes: HPNQ1712_RS04775
   KEGG R01920; MetaNetX MNXR95860

5. L-Glutamate 5-Semialdehyde Dehydratase (Spontaneous)
   L-Glutamate 5-semialdehyde → 1-Pyrroline-5-carboxylate + H2O + H+  (cytoplasm)
   Rhea 28237; KEGG R03314; MetaNetX MNXR99897